filtered-Reactions.tbl (DriesClose/Validation-PaRMMoSaHN): L-histidine degradation II
Organism: an organism or community that the file does not name
3 reactions and 10 genes.

reaction | equation | compartment | EC | gene rule | PMID
rxn00867_c0: L-histidine ammonia-lyase (urocanate-forming) | L-Histidine → NH3 + Urocanate | cytosol | 4.3.1.3 | OCPOBL_01410 or OCPOBL_11420 or OCPOBL_11455 or OCPOBL_11550 or OCPOBL_14640 or OCPOBL_25810 | -
rxn02085_c0: 4,5-Dihydro-4-oxo-5-imidazolepropanoate hydro-lyase | H2O + Urocanate → H+ + 4-Imidazolone-5-propanoate | cytosol | 4.2.1.49 | OCPOBL_01395 or OCPOBL_11375 or OCPOBL_11525 | -
rxn01642_c0: 4-imidazolone-5-propanoate amidohydrolase | H+ + H2O + 4-Imidazolone-5-propanoate → N-Formimino-L-glutamate | cytosol | 3.5.2.7 | OCPOBL_11370 | -